Path2Models BMID000000140545: Dioxin degradation
Organism: Haloferax volcanii (strain ATCC 29605 / DSM 3757 / JCM 8879 / NBRC 14742 / NCIMB 2012 / VKM B-1768 / DS2)
1 reaction and 3 genes.
The model assigns no subsystems; reactions are grouped by the KEGG pathway of their KEGG reaction, so a group may be only a fragment of its pathway. Arrows are two-way because the pipeline did not curate directions.

reaction | equation | compartment | EC | gene rule | PMID
acetaldehyde:NAD+ oxidoreductase (CoA-acetylating) | H(+) + NADH(2-) + acetyl-CoA(4-) ⇌ CoA + acetaldehyde + NAD(+) | intracellular | 1.2.1.10 | MetaCyc_GCOK_3757_MONOMER or MetaCyc_GCOK_4026_MONOMER or MetaCyc_GCOK_3534_MONOMER | -

Genes: MetaCyc_GCOK_3757_MONOMER, MetaCyc_GCOK_4026_MONOMER, MetaCyc_GCOK_3534_MONOMER